Fructose and mannose metabolism in an organism or community that the file does not name
Subsystem of iDR741 (mbglab/DR_3C_analysis), a genome-scale metabolic model of an organism or community that the file does not name. It holds 6 reactions and 5 genes.
The model file names no subsystems; reactions are grouped by the subsystem or pathway that their identifiers have in BiGG, VMH, KEGG or MetaCyc, so a group may be only a fragment of its pathway.

reaction | equation | compartment | EC | gene rule | PMID
D-Fructose 1-phosphate D-glyceraldehyde-3-phosphate-lyase | D-fructose-1-phosphate <-> Glycerone-phosphate + D-Glyceraldehyde | cytosol | 4.1.2.13 | DR_RS08125 | -
ATP:D-fructose-1-phosphate 6-phosphotransferase | ATP + D-fructose-1-phosphate -> ADP + H+ + D-fructose-1,6-bisphosphate | cytosol | 2.7.1.56 | DR_RS15830 | -
ATP:D-mannose 6-phosphotransferase | ATP + D-Mannose -> ADP + H+ + D-mannose-6-phosphate | cytosol | 2.7.1.7, 2.7.1.1 | DR_RS11800 | -
D-Mannose 6-phosphate 1,6-phosphomutase | D-mannose-6-phosphate <-> D-Mannose1-phosphate | cytosol | 5.4.2.8 | DR_RS13810 | -
GTP:alpha-D-mannose-1-phosphate guanylyltransferase | GTP + D-Mannose1-phosphate -> PPi + GDP-mannose | cytosol | 2.7.7.13 | DR_RS13735 | -
GDP:D-mannose-1-phosphate guanylyltransferase | GDP + D-Mannose1-phosphate -> Phosphate + GDP-mannose | cytosol | 2.7.7.22 | DR_RS13735 | -

Genes: DR_RS08125, DR_RS13735, DR_RS15830, DR_RS11800, DR_RS13810